Fructose and mannose metabolism in an organism or community that the file does not name
Subsystem of Pseudomonas_E_iridis_S35_bc30_testmultiplegenomes (TheMEMOLab/SalmonMicrobialGenomeAtlas_SMGA), a genome-scale metabolic model of an organism or community that the file does not name. It holds 8 reactions and 10 genes.
The model file names no subsystems; reactions are grouped by the subsystem or pathway that their identifiers have in BiGG, VMH, KEGG or MetaCyc, so a group may be only a fragment of its pathway.

1. D Mannitol NAD plus 2 oxidoreductase (R_rxn00629), EC 1.1.1.11, 1.1.1.124, 1.1.1.138
   NAD+ + D-Mannitol ⇌ H+ + NADH + D-Fructose  (cytosol)
   Genes: Pseudomonas_E_iridis_S35_bc30__testmultiplegenomes.RAST.CDS.2486

2. D mannose 6 phosphate 1 6 phosphomutase (R_rxn01329), EC 5.4.2.8
   D-Mannose 6-phosphate ⇌ D-Mannose 1-phosphate  (cytosol)
   Genes: Pseudomonas_E_iridis_S35_bc30__testmultiplegenomes.RAST.CDS.1700 or Pseudomonas_E_iridis_S35_bc30__testmultiplegenomes.RAST.CDS.5731

3. GDP D mannose 1 phosphate guanylyltransferase (R_rxn00640), EC 2.7.7.22
   GDP + D-Mannose 1-phosphate → Phosphate + GDP-D-mannose  (cytosol)
   Genes: Pseudomonas_E_iridis_S35_bc30__testmultiplegenomes.RAST.CDS.4549 or Pseudomonas_E_iridis_S35_bc30__testmultiplegenomes.RAST.CDS.5590

4. GDP D mannose NAD plus 6 oxidoreductase (R_rxn00638), EC 1.1.1.132
   H2O + 2 NAD+ + GDP-D-mannose ⇌ 3 H+ + 2 NADH + GDP D mannuronate  (cytosol)
   Genes: Pseudomonas_E_iridis_S35_bc30__testmultiplegenomes.RAST.CDS.4538

5. GDP mannose 4 6 hydro lyase GDP 4 dehydro 6 deoxy D mannose forming (R_rxn00642), EC 4.2.1.47
   GDP-D-mannose → H2O + GDP-4-dehydro-6-deoxy-D-mannose  (cytosol)
   Genes: Pseudomonas_E_iridis_S35_bc30__testmultiplegenomes.RAST.CDS.5592 or Pseudomonas_E_iridis_S35_bc30__testmultiplegenomes.RAST.CDS.5591

6. GTP alpha D mannose 1 phosphate guanylyltransferase (R_rxn00641), EC 2.7.7.13
   GTP + D-Mannose 1-phosphate → Diphosphate + GDP-D-mannose  (cytosol)
   Genes: Pseudomonas_E_iridis_S35_bc30__testmultiplegenomes.RAST.CDS.4549 or Pseudomonas_E_iridis_S35_bc30__testmultiplegenomes.RAST.CDS.5590

7. ATP D fructose 1 phosphate 6 phosphotransferase (R_rxn01492), EC 2.7.1.56
   ATP + D-Fructose 1-phosphate → H+ + ADP + D-Fructose 1,6-bisphosphate  (cytosol)
   Genes: Pseudomonas_E_iridis_S35_bc30__testmultiplegenomes.RAST.CDS.4710

8. D Fructose 1 phosphate D glyceraldehyde 3 phosphate lyase (R_rxn01870), EC 4.1.2.13
   D-Fructose 1-phosphate ⇌ Dihydroxyacetone phosphate + D-Glyceraldehyde  (cytosol)
   Genes: Pseudomonas_E_iridis_S35_bc30__testmultiplegenomes.RAST.CDS.219

Genes: Pseudomonas_E_iridis_S35_bc30__testmultiplegenomes.RAST.CDS.2486, Pseudomonas_E_iridis_S35_bc30__testmultiplegenomes.RAST.CDS.4538, Pseudomonas_E_iridis_S35_bc30__testmultiplegenomes.RAST.CDS.4549, Pseudomonas_E_iridis_S35_bc30__testmultiplegenomes.RAST.CDS.5590, Pseudomonas_E_iridis_S35_bc30__testmultiplegenomes.RAST.CDS.5592, Pseudomonas_E_iridis_S35_bc30__testmultiplegenomes.RAST.CDS.5591, Pseudomonas_E_iridis_S35_bc30__testmultiplegenomes.RAST.CDS.1700, Pseudomonas_E_iridis_S35_bc30__testmultiplegenomes.RAST.CDS.5731, Pseudomonas_E_iridis_S35_bc30__testmultiplegenomes.RAST.CDS.4710, Pseudomonas_E_iridis_S35_bc30__testmultiplegenomes.RAST.CDS.219